2-Acyl-sn-glycero-3-phosphoglycerol (N-C16:0) metabolism (SMP0702815)

Organism: Halanaerobium hydrogeniformans
Category: Metabolite Pathway / Metabolic
Propagated by homology from SMP0653536

Summary
The metabolism of 1-Acyl-sn-glycero-3-phosphoethanolamine compounds represents a tightly coordinated sequence of biosynthetic and degradative processes that connect lipid metabolism with central carbon pathways such as glycolysis. The pathway typically begins with the formation of glycerol 3-phosphate, generated through the NADPH-dependent reduction of dihydroxyacetone phosphate (DHAP) by glycerol-3-phosphate dehydrogenase, linking the lipid pathway to glycolytic intermediates. This glycerol 3-phosphate then serves as a foundational scaffold for phospholipid biosynthesis. In the first acylation step, glycerol-3-phosphate acyltransferase transfers an acyl group from a corresponding acyl-CoA (such as lauroyl-, myristoyl-, or palmitoyl-CoA) to the sn-1 position, producing a lysophosphatidic acid (LysoPA) species. A second acyl chain, typically unsaturated, is added at the sn-2 position by 1-acylglycerol-3-phosphate O-acyltransferase, forming a fully acylated phosphatidic acid (PA). This PA is then activated by CDP-diglyceride synthetase using cytidine triphosphate (CTP) to yield CDP-diacylglycerol (CDP-DG), a key intermediate in the biosynthesis of phospholipids. Through the action of phosphatidylserine synthase, L-serine is incorporated to form phosphatidylserine (PS), which is subsequently decarboxylated by phosphatidylserine decarboxylase to produce phosphatidylethanolamine (PE). This PE can then undergo N-acylation of its ethanolamine headgroup, catalyzed by phospholipase A1, which transfers an additional acyl group (often saturated) from an acyl-CoA to form 1-Acyl-sn-glycero-3-phosphoethanolamine (N-acyl-PE). At this point, the N-acyl-PE molecule may function as a membrane-associated signaling or structural lipid. However, it can also be routed back into central metabolism. Glycerophosphoryl diester phosphodiesterase hydrolyzes the compound to yield 1-acyl-sn-glycerol 3-phosphate, ethanolamine, and a proton. The liberated ethanolamine is further catabolized by ethanolamine ammonia-lyase, which converts it into acetaldehyde and ammonia. Acetaldehyde is then oxidized by acetaldehyde dehydrogenase in the presence of NAD⁺ and Coenzyme A to form acetyl-CoA, a core metabolic intermediate that feeds directly into the TCA cycle or glycolysis via the acetyl-CoA.